reduced_model_S39 (LewisLabUCSD/iCHO3K): PHENYLALANINE METABOLISM
Organism: an organism or community that the file does not name
13 reactions and 34 genes.

1. L-Metanephrine:Oxygen Oxidoreductase (Deaminating) (Flavin-Containing)
   h2o + o2 + metanephrine => hydrogen peroxide + 3-methoxy-4-hydroxyphenylglycolaldehyde + methylamine  (cytosol)
   Genes: Maob or LOC100760815

2. Catechol O-Methyltransferase
   s-adenosyl-l-methionine + 3,4-dihydroxymandelate <=> H+ + s-adenosyl-l-homocysteine + 3-methoxy-4-hydroxymandelate  (cytosol)
   Genes: Comt or LOC100751123

3. Peroxidase
   H+ [cytosol] + 2 h2o [cytosol] + H+ [endoplasmic reticulum] + 5,6-Dihydroxyindole [cytosol] <=> hydrogen peroxide [cytosol] + 2 h2o [endoplasmic reticulum] + dopamine o-quinone [cytosol]
   Genes: LOC100757792 or Tpo or Prdx6 or Lpo or Epx

4. phenylalanine transaminase (m), EC 2.6.1.1, 2.6.1.5, 2.6.1.57
   2-oxoglutarate + l-phenylalanine <=> l-glutamate(1-) + phenylpyruvate  (mitochondrion)
   Genes: Tat or Got2

5. L-Phenylalanine,tetrahydrobiopterin:oxygen oxidoreductase (4-hydroxylating)
   o2 + l-phenylalanine + tetrahydrobiopterin => l-tyrosine + tetrahydrobiopterin-4a-carbinolamine  (cytosol)
   Genes: Pah

6. L-Tyrosine:Oxygen Oxidoreductase
   hydrogen peroxide + l-tyrosine => h2o + 3,4-dihydroxy-l-phenylalanine; L-Dopa  (cytosol)
   Genes: LOC100752294

7. L-Tyrosine, L-Dopa:Oxygen Oxidoreductase
   o2 + l-tyrosine => h2o + l-dopaquinone  (cytosol)
   Genes: LOC100752294

8. L-Phenylalanine carboxy-lyase, EC 4.1.1.28, 4.1.1.53
   H+ + l-phenylalanine => co2 + phenethylamine  (cytosol)
   Genes: Ddc

9. Phenethylamine oxidase, EC 1.4.3.21, 1.4.3.22, 1.4.3.4
   h2o + o2 + phenethylamine => ammonium + hydrogen peroxide + phenylacetaldehyde  (cytosol)
   Genes: Aoc2 or LOC100760815 or LOC100763954 or Maob or Aoc2 or LOC100771382 or Aoc3

10. Phenylacetaldehyde:NAD+ oxidoreductase Phenylalanine metabolism / Styrene degradation EC:1.2.1.5 EC:1.2.1.39
   h2o + NAD+ + phenylacetaldehyde <=> 2 H+ + NADH + phenylacetic acid  (cytosol)
   Genes: Aldh1a3 or LOC100755596 or LOC100761706 or LOC100768654 or LOC100757658 or LOC100757371 or LOC100768367 or Aldh7a1 or Aldh9a1 or Aldh3b2 or Aldh1a2 or LOC100756470 or Aldh8a1

11. phenylacetate-CoA ligase, EC 6.2.1.30
   atp c10h12n5o13p3 + CoA + phenylacetic acid => amp c10h12n5o7p + diphosphate + phenylacetyl-coa  (cytosol)

12. Glycine N-Acyltransferase
   glycine + phenylacetyl-coa => H+ + CoA + phenylacetylglycine  (cytosol)
   Genes: LOC100774725

13. Phenylpyruvate:oxygen oxidoreductase (hydroxylating,decarboxylating), EC 1.13.11.27
   o2 + phenylpyruvate => co2 + 2-hydroxyphenylacetate  (cytosol)
   Genes: Hpd or Hpdl